AGORA2 Escherichia coli EC1736: O-glycan degradation
Organism: Escherichia coli EC1736
5 reactions and 3 genes.

1. GD1b synthase (GD1BS)
   CMP-N-acetyl-beta-neuraminate(2-) + ganglioside GM1 <=> CMP + GD1b + proton  (cytosol)
   Genes: WP_000347215.1 or ECEC1736_RS22745

2. GD2 synthase (GD2S)
   N-Acetyl-D-galactosaminyl-1,4-beta-N-acetylneuraminyl-2,3-alpha-D- galactosyl-1,4-beta-D-glucosylceramide + CMP-N-acetyl-beta-neuraminate(2-) <=> CMP + GD2 + proton  (cytosol)
   Genes: WP_000347215.1 or ECEC1736_RS22745

3. GQ1 synthase (GQ1S)
   CMP-N-acetyl-beta-neuraminate(2-) + GT1a <=> CMP + GQ1 + proton  (cytosol)
   Genes: WP_000347215.1 or ECEC1736_RS22745

4. GT1b synthase (GT1BS)
   CMP-N-acetyl-beta-neuraminate(2-) + N-acetylneuraminosyl-D-galactosyl-N-acetyl-D-galactosaminyl-(N-acetylneuraminosyl)-D-galactosyl-D-glucosylceramide dianion <=> CMP + GT1b + proton  (cytosol)
   Genes: WP_000347215.1 or ECEC1736_RS22745

5. Sialidase, Cytosol (Neu2) (NEU23)
   GT1b + Water => N-acetylneuraminate + GD1b  (cytosol)
   Genes: WP_000871478.1

Genes: WP_000347215.1, ECEC1736_RS22745, WP_000871478.1